One subsystem of Bordetella_SEED_model (YongNie-PKU/GSMM-models), a genome-scale metabolic model of an organism or community that the file does not name: 4 reactions and 10 genes.
The model file names no subsystems; reactions are grouped by the subsystem or pathway that their identifiers have in BiGG, VMH, KEGG or MetaCyc, so a group may be only a fragment of its pathway.

1. rxn07875, EC 1.2.1.-, 1.2.1.86
   H2O + NAD + Geranial ⇌ NADH + 2 H+ + Geranic acid  (cytosol_0)
   Genes: ASC68636.1

2. rxn07876, EC 1.2.1.-
   H2O + NAD + (R)-(+)-Citronellal ⇌ NADH + 2 H+ + Citronellate  (cytosol_0)
   Genes: ASC68636.1

3. rxn07885, EC 1.2.1.-
   H2O + NAD + (S)-(-)-Citronellal ⇌ NADH + 2 H+ + Citronellate  (cytosol_0)
   Genes: ASC68636.1

4. 3-hydroxy-5-methylhex-4-enoyl-CoA:NAD+ oxidoreductase, EC 1.1.1.35
   NAD + 3-Hydroxy-5-methylhex-4-enoyl-CoA ⇌ NADH + H+ + 5-Methyl-3-oxo-4-hexenoyl-CoA  (cytosol_0)
   Genes: ASC68386.1 or ASC66288.1 or ASC63100.1 or ASC66625.1 or ASC66946.1 or ASC67338.1 or ASC66483.1 or ASC64293.1 or ASC65829.1

Genes: ASC68636.1, ASC68386.1, ASC66288.1, ASC63100.1, ASC66625.1, ASC66946.1, ASC67338.1, ASC66483.1, ASC64293.1, ASC65829.1

Subsystem: Geraniol degradation